Cardiolipin Biosynthesis CL(18:1(9Z)/20:5(5Z,8Z,11Z,14Z,17Z)/16:0/16:0) (SMP0215730, PW217423)

Organism: Homo sapiens
Category: Metabolic

Description
Cardiolipin (CL) is an important component of the inner mitochondrial membrane where it constitutes about 20% of the total lipid composition. It is essential for the optimal function of numerous enzymes that are involved in mitochondrial energy metabolism (Wikipedia). Cardiolipin biosynthesis occurs mainly in the mitochondria, but there also exists an alternative synthesis route for CDP-diacylglycerol that takes place in the endoplasmic reticulum. This second route may supplement this pathway. All membrane-localized enzymes are coloured dark green in the image. First, dihydroxyacetone phosphate (or glycerone phosphate) from glycolysis is used by the cytosolic enzyme glycerol-3-phosphate dehydrogenase [NAD(+)] to synthesize sn-glycerol 3-phosphate. Second, the mitochondrial outer membrane enzyme glycerol-3-phosphate acyltransferase esterifies an acyl-group to the sn-1 position of sn-glycerol 3-phosphate to form 1-acyl-sn-glycerol 3-phosphate (lysophosphatidic acid or LPA). Third, the enzyme 1-acyl-sn-glycerol-3-phosphate acyltransferase converts LPA into phosphatidic acid (PA or 1,2-diacyl-sn-glycerol 3-phosphate) by esterifying an acyl-group to the sn-2 position of the glycerol backbone. PA is then transferred to the inner mitochondrial membrane to continue cardiolipin synthesis. Fourth, magnesium-dependent phosphatidate cytidylyltransferase catalyzes the conversion of PA into CDP-diacylglycerol. Fifth, CDP-diacylglycerol--glycerol-3-phosphate 3-phosphatidyltransferase synthesizes phosphatidylglycerophosphate (PGP). Sixth, phosphatidylglycerophosphatase and protein-tyrosine phosphatase dephosphorylates PGP to form phosphatidylglycerol (PG). Last, cardiolipin synthase catalyzes the synthesis of cardiolipin by transferring a phosphatidyl group from a second CDP-diacylglycerol to PG. It requires a divalent metal cation cofactor.

Reactions among these elements
1. Dihydroxyacetone phosphate + NADH => Glycerol 3-phosphate + NAD; catalyst: Glycerol-3-phosphate dehydrogenase [NAD(+)], cytoplasmic (GPD1)
2. CDP-DG(18:1(9Z)/20:5(5Z,8Z,11Z,14Z,17Z)) + Glycerol 3-phosphate => PGP(18:1(9Z)/20:5(5Z,8Z,11Z,14Z,17Z)) + Cytidine monophosphate; catalyst: CDP-diacylglycerol--glycerol-3-phosphate 3-phosphatidyltransferase, mitochondrial
3. Oleoyl-CoA + Glycerol 3-phosphate => Coenzyme A + LysoPA(18:1(9Z)/0:0); catalyst: Glycerol-3-phosphate acyltransferase (GPAM), glycerol-3-phosphate acyltransferase
4. LysoPA(18:1(9Z)/0:0) + Eicosapentaenoyl-CoA => Coenzyme A + PA(18:1(9Z)/20:5(5Z,8Z,11Z,14Z,17Z)); catalyst: 1-Acyl-sn-glycerol-3-phosphate acyltransferase epsilon

Proteins
Glycerol-3-phosphate dehydrogenase [NAD(+)], cytoplasmic (GPD1, P21695); 1-Acyl-sn-glycerol-3-phosphate acyltransferase epsilon (AGPAT5, Q9NUQ2); Phosphatidate cytidylyltransferase 2 (CDS2, O95674); CDP-diacylglycerol--glycerol-3-phosphate 3-phosphatidyltransferase, mitochondrial (PGS1, Q32NB8); Phosphatidylglycerophosphatase and protein-tyrosine phosphatase 1 (PTPMT1, Q8WUK0); Cardiolipin synthase (CRLS1, Q9UJA2); Glycerol-3-phosphate acyltransferase

Genes in the diagram
GPAM

Metabolites
CDP-DG(16:0/16:0); CDP-DG(18:1(9Z)/20:5(5Z,8Z,11Z,14Z,17Z)); Coenzyme A; Cytidine monophosphate; Cytidine triphosphate; Dihydroxyacetone phosphate; Eicosapentaenoyl-CoA; Glycerol 3-phosphate; Hydrogen Ion; LysoPA(18:1(9Z)/0:0); NAD; NADH; Oleoyl-CoA; PA(18:1(9Z)/20:5(5Z,8Z,11Z,14Z,17Z)); PG(16:0/16:0); PGP(18:1(9Z)/20:5(5Z,8Z,11Z,14Z,17Z)); Phosphate; Pyrophosphate; Water

References
PMID 16678169, PMID 21173190, PMID 22409430, PMID 18238778, PMID 16460752, PMID 24549054, PMID 7772607, PMID 14702039, PMID 17974005